# O-Antigen repeat unit biosynthesis - Bifidobacterium animalis RH
KEGG pathway banm00542
Organism: Bifidobacterium animalis RH (Prokaryotes > Bacteria > Actinomycetota > Bifidobacterium)
Derived from the reference map by orthology, which does not show that the pathway is active here.
Class: Metabolism > Glycan biosynthesis and metabolism

[Genes]
- EN10_02685: UDP-N-acetylmuramyl pentapeptide phosphotransferase [K02851; EC 2.7.8.33, 2.7.8.35]
